One subsystem of matlab_r5 (LabFisUFV/lista-GEM), a genome-scale metabolic model of Yarrowia lipolytica CLIB122: 138 reactions and 97 genes.

- D-erythrose 4-phosphate + H2O + phosphoenolpyruvate → 7-phospho-2-dehydro-3-deoxy-D-arabino-heptonic acid + phosphate in the mitochondrion. 2-deoxy-D-arabino-heptulosonate 7-phosphate synthetase (EC 2.5.1.54), encoded by YALI0B20020g or YALI0C06952g.
- H2O + oxaloacetate + propionyl-CoA → 2-methylcitrate + CoA + H+ in the mitochondrion. 2-methylcitrate synthase (EC 2.3.3.1), encoded by YALI0E00638g or YALI0E02684g.
- (2S)-2-isopropyl-3-oxosuccinate + H+ → 4-methyl-2-oxopentanoate + CO2 in the mitochondrion. 2-oxo-4-methyl-3-carboxypentanoate decarboxylation (EC 2.6.1.42), encoded by YALI0D01265g. Reaction included due to orthology and bidirectional BLAST with S. cerevisiae gene, added by getModelFromHomology
- 2-oxoglutarate + L-leucine ⇌ 4-methyl-2-oxopentanoate + L-glutamate in the mitochondrion. leucine transaminase (EC 2.6.1.42), encoded by YALI0D01265g. Reaction included due to orthology and bidirectional BLAST with S. cerevisiae gene, added by getModelFromHomology
- 2-acetamido-5-oxopentanoate + L-glutamate → 2-oxoglutarate + N(2)-acetyl-L-ornithine in the mitochondrion. acteylornithine transaminase (EC 2.6.1.11), encoded by YALI0D22847g. Reaction included due to orthology and bidirectional BLAST with S. cerevisiae gene, added by getModelFromHomology
- 2-oxoglutarate + L-isoleucine ⇌ (S)-3-methyl-2-oxopentanoate + L-glutamate in the mitochondrion. isoleucine transaminase (EC 2.6.1.42), encoded by YALI0D01265g. Reaction included due to orthology and bidirectional BLAST with S. cerevisiae gene, added by getModelFromHomology
- L-glutamate + oxaloacetate → 2-oxoglutarate + L-aspartate in the mitochondrion. aspartate transaminase (EC 2.6.1.1), encoded by YALI0B02178g or YALI0F29337g. Reaction included due to orthology with S. cerevisiae gene
- 2-oxoglutarate + L-alanine ⇌ L-glutamate + pyruvate in the mitochondrion. L-alanine transaminase (EC 2.6.1.2), encoded by YALI0D06325g. Reaction included due to orthology and bidirectional BLAST with S. cerevisiae gene, added by getModelFromHomology
- acetyl-CoA + L-glutamate → CoA + H+ + N-acetyl-L-glutamate in the mitochondrion. N-acteylglutamate synthase (EC 2.3.1.1, 2.3.1.35), encoded by YALI0E13057g. Reaction included due to bidirectional BLAST with S. cerevisiae gene, added by getModelFromHomology
- ATP + N-acetyl-L-glutamate → ADP + N-acetyl-L-gamma-glutamyl phosphate in the mitochondrion. acetylglutamate kinase (EC 1.2.1.38, 2.7.2.8), encoded by YALI0B17666g. Reaction included due to orthology and bidirectional BLAST with S. cerevisiae gene, added by getModelFromHomology
- H+ + N-acetyl-L-gamma-glutamyl phosphate + NADPH → 2-acetamido-5-oxopentanoate + NADP(+) + phosphate in the mitochondrion. N-acetyl-g-glutamyl-phosphate reductase (EC 1.2.1.38, 2.7.2.8), encoded by YALI0B17666g. Reaction included due to orthology and bidirectional BLAST with S. cerevisiae gene, added by getModelFromHomology
- isocitrate + NADP(+) → 2-oxoglutarate + CO2 + NADPH in the mitochondrion. isocitrate dehydrogenase (EC 1.1.1.42), encoded by YALI0F04095g. Reaction included due to bidirectional BLAST with S. cerevisiae gene, added by getModelFromHomology
- 2-oxoglutarate + erythro-4-hydroxy-L-glutamic acid → L-glutamate + 4-hydroxy-2-oxoglutarate in the mitochondrion. L-erythro-4-hydroxyglutamate:2-oxoglutarate aminotransferase (EC 2.6.1.1), encoded by YALI0B02178g or YALI0F29337g. Reaction included due to orthology with S. cerevisiae gene
- L-glutamate + N(2)-acetyl-L-ornithine → N-acetyl-L-glutamate + ornithine in the mitochondrion. ornithine transacetylase (EC 2.3.1.1, 2.3.1.35), encoded by YALI0E13057g. Reaction included due to bidirectional BLAST with S. cerevisiae gene, added by getModelFromHomology
- 2-oxoglutarate + L-valine ⇌ 3-methyl-2-oxobutanoate + L-glutamate in the mitochondrion. valine transaminase, mitochondiral (EC 2.6.1.42), encoded by YALI0D01265g. Reaction included due to orthology and bidirectional BLAST with S. cerevisiae gene, added by getModelFromHomology
- 3-methyl-2-oxobutanoate + acetyl-CoA + H2O → CoA + H+ + 2-isopropylmalate in the mitochondrion. 2-isopropylmalate synthase (EC 2.3.3.13), encoded by YALI0B07447g. Reaction included due to bidirectional BLAST with S. cerevisiae gene, added by getModelFromHomology
- 2-oxoglutarate + acetyl-CoA + H2O → CoA + H+ + homocitrate in the mitochondrion. homocitrate synthase (EC 2.3.3.14), encoded by YALI0F31075g. Reaction included due to orthology and bidirectional BLAST with S. cerevisiae gene, added by getModelFromHomology
- homocitrate ⇌ but-1-ene-1,2,4-tricarboxylic acid + H2O in the mitochondrion. 2-methylcitrate dehydratase (EC 4.2.1.36), encoded by YALI0E02728g. Reaction included due to orthology and bidirectional BLAST with S. cerevisiae gene, added by getModelFromHomology
- but-1-ene-1,2,4-tricarboxylic acid + H2O ⇌ homoisocitrate in the mitochondrion. homoacontinate hydratase (EC 4.2.1.36), encoded by YALI0E02728g. Reaction included due to orthology and bidirectional BLAST with S. cerevisiae gene, added by getModelFromHomology
- homoisocitrate + NAD → 2-oxoadipic acid + CO2 + H+ + NADH in the mitochondrion. homoisocitrate dehydrogenase (EC 1.1.1.87), encoded by YALI0D10593g. Reaction included due to orthology and bidirectional BLAST with S. cerevisiae gene, added by getModelFromHomology
- 2-oxobutanoate + H+ + pyruvate → (S)-2-acetyl-2-hydroxybutanoate + CO2 in the mitochondrion. 2-aceto-2-hydroxybutanoate synthase (EC 2.2.1.6), encoded by YALI0C00253g or (YALI0C09636g and YALI0C00253g). Reaction included due to orthology and bidirectional BLAST with S. cerevisiae gene, added by getModelFromHomology, manual curated grRules
- (S)-2-acetyl-2-hydroxybutanoate + H+ + NADPH → (2R,3R)-2,3-dihydroxy-3-methylpentanoate + NADP(+) in the mitochondrion. ketol-acid reductoisomerase (2-aceto-2-hydroxybutanoate) (EC 1.1.1.86), encoded by YALI0D03135g. Reaction included due to orthology and bidirectional BLAST with S. cerevisiae gene, added by getModelFromHomology
- (2R,3R)-2,3-dihydroxy-3-methylpentanoate → (S)-3-methyl-2-oxopentanoate + H2O in the mitochondrion. dihydroxy-acid dehydratase (2,3-dihydroxy-3-methylpentanoate) (EC 4.2.1.9), encoded by YALI0C23408g. Reaction included due to orthology and bidirectional BLAST with S. cerevisiae gene, added by getModelFromHomology
- H+ + 2 pyruvate → 2-acetyllactic acid + CO2 in the mitochondrion. acetolactate synthase (EC 2.2.1.6), encoded by YALI0C00253g or (YALI0C09636g and YALI0C00253g). Reaction included due to orthology and bidirectional BLAST with S. cerevisiae gene, added by getModelFromHomology, manual curated grRules
- 2-acetyllactic acid + H+ + NADPH → (R)-2,3-dihydroxy-3-methylbutanoate + NADP(+) in the mitochondrion. acetohydroxy acid isomeroreductase (EC 1.1.1.86), encoded by YALI0D03135g. Reaction included due to orthology and bidirectional BLAST with S. cerevisiae gene, added by getModelFromHomology
- (R)-2,3-dihydroxy-3-methylbutanoate → 3-methyl-2-oxobutanoate + H2O in the mitochondrion. dihydroxy-acid dehydratase (2,3-dihydroxy-3-methylbutanoate) (EC 4.2.1.9), encoded by YALI0C23408g. Reaction included due to orthology and bidirectional BLAST with S. cerevisiae gene, added by getModelFromHomology
- (2R,3S)-3-isopropylmalate ⇌ 2-isopropylmaleic acid + H2O in the cytoplasm. 3-isopropylmalate dehydratase (EC 4.2.1.33), encoded by YALI0B01364g. Reaction included due to orthology and bidirectional BLAST with S. cerevisiae gene, added by getModelFromHomology
- 2-isopropylmaleic acid + H2O ⇌ 2-isopropylmalate in the cytoplasm. 2-isopropylmalate hydratase (EC 4.2.1.33), encoded by YALI0B01364g. Reaction included due to orthology and bidirectional BLAST with S. cerevisiae gene, added by getModelFromHomology
- (2R,3S)-3-isopropylmalate + NAD → (2S)-2-isopropyl-3-oxosuccinate + H+ + NADH in the cytoplasm. 3-isopropylmalate dehydrogenase (EC 1.1.1.85), encoded by YALI0C00407g. Identified by MENECO to produce biomass components
- (2S)-2-isopropyl-3-oxosuccinate + H+ → 4-methyl-2-oxopentanoate + CO2 in the cytoplasm. 2-oxo-4-methyl-3-carboxypentanoate decarboxylation (EC 2.6.1.42), encoded by YALI0F19910g. Reaction included due to orthology and bidirectional BLAST with S. cerevisiae gene, added by getModelFromHomology
- 2-oxoglutarate + L-leucine ⇌ 4-methyl-2-oxopentanoate + L-glutamate in the cytoplasm. leucine transaminase (EC 2.6.1.42), encoded by YALI0F19910g. Reaction included due to orthology and bidirectional BLAST with S. cerevisiae gene, added by getModelFromHomology
- 2-oxoadipic acid + L-glutamate ⇌ 2-oxoglutarate + L-2-aminoadipate in the cytoplasm. 2-aminoadipate transaminase (EC 2.6.1.39, 2.6.1.57, 2.6.1.7), encoded by YALI0E08360g or YALI0E20977g or YALI0E28787g. Reaction included due to orthology and bidirectional BLAST with S. cerevisiae gene, added by getModelFromHomology
- 2-oxoglutarate + L-aspartate ⇌ L-glutamate + oxaloacetate in the cytoplasm. aspartate transaminase (EC 2.6.1.1), encoded by YALI0B02178g or YALI0F29337g. Reaction included due to bidirectional BLAST with S. cerevisiae gene, added by getModelFromHomology
- ATP + L-glutamate → ADP + L-gamma-glutamyl phosphate in the cytoplasm. glutamate 5-kinase (EC 2.7.2.11), encoded by YALI0A19206g. Reaction included due to orthology and bidirectional BLAST with S. cerevisiae gene, added by getModelFromHomology
- H+ + L-gamma-glutamyl phosphate + NADPH → L-glutamic 5-semialdehyde + NADP(+) + phosphate in the cytoplasm. glutamate-5-semialdehyde dehydrogenase (EC 1.2.1.41), encoded by YALI0E30481g. Reaction included due to orthology and bidirectional BLAST with S. cerevisiae gene, added by getModelFromHomology
- isocitrate + NADP(+) → 2-oxoglutarate + CO2 + NADPH in the cytoplasm. isocitrate dehydrogenase (NADP) (EC 1.1.1.42), encoded by YALI0F04095g. Reaction included due to orthology and bidirectional BLAST with S. cerevisiae gene, added by getModelFromHomology
- 2-oxoglutarate + H+ + L-glutamine + NADH → 2 L-glutamate + NAD in the cytoplasm. glutamate synthase (NADH2) (EC 1.4.1.14), encoded by YALI0B19998g. Reaction included due to orthology and bidirectional BLAST with S. cerevisiae gene, added by getModelFromHomology
- ammonium + ATP + L-glutamate → ADP + H+ + L-glutamine + phosphate in the cytoplasm. glutamine synthetase (EC 6.3.1.2), encoded by YALI0F00506g. Reaction included due to bidirectional BLAST with S. cerevisiae gene, added by getModelFromHomology
- chorismate + L-glutamine → anthranilate + H+ + L-glutamate + pyruvate in the cytoplasm. anthranilate synthase (EC 4.1.3.27), encoded by YALI0E14751g and YALI0D11110g. Reaction included due to orthology and bidirectional BLAST with S. cerevisiae gene, added by getModelFromHomology
- anthranilate + PRPP → diphosphate + N-(5-phospho-beta-D-ribosyl)anthranilate in the cytoplasm. anthranilate phosphoribosyltransferase (EC 2.4.2.18), encoded by YALI0D27170g. Reaction included due to orthology and bidirectional BLAST with S. cerevisiae gene, added by getModelFromHomology
- N-(5-phospho-beta-D-ribosyl)anthranilate → 1-(2-carboxyphenylamino)-1-deoxy-D-ribulose 5-phosphate in the cytoplasm. phosphoribosylanthranilate isomerase (EC 5.3.1.24), encoded by YALI0B07667g. Reaction included due to bidirectional BLAST with S. cerevisiae gene, added by getModelFromHomology
- 1-(2-carboxyphenylamino)-1-deoxy-D-ribulose 5-phosphate + H+ → 1-C-(indol-3-yl)glycerol 3-phosphate + CO2 + H2O in the cytoplasm. indole-3-glycerol-phosphate synthase (EC 4.1.1.48, 4.1.3.27), encoded by YALI0D11110g. Reaction included due to orthology and bidirectional BLAST with S. cerevisiae gene, added by getModelFromHomology
- 1-C-(indol-3-yl)glycerol 3-phosphate + L-serine → glyceraldehyde 3-phosphate + H2O + L-tryptophan in the cytoplasm. tryptophan synthase (indoleglycerol phosphate) (EC 4.2.1.20), encoded by YALI0F24893g. Reaction included due to orthology and bidirectional BLAST with S. cerevisiae gene, added by getModelFromHomology
- D-fructose 1,6-bisphosphate ⇌ dihydroxyacetone phosphate + glyceraldehyde 3-phosphate in the cytoplasm. fructose-bisphosphate aldolase (EC 4.1.2.13), encoded by YALI0E26004g. Reaction included due to orthology and bidirectional BLAST with S. cerevisiae gene, added by getModelFromHomology
- D-fructose 1-phosphate ⇌ D-glyceraldehyde + dihydroxyacetone phosphate in the cytoplasm. D-fructose 1-phosphate D-glyceraldehyde-3-phosphate-lyase (EC 4.1.2.13), encoded by YALI0E26004g. Reaction included due to orthology and bidirectional BLAST with S. cerevisiae gene, added by getModelFromHomology
- sedoheptulose 1,7-bisphosphate ⇌ D-erythrose 4-phosphate + dihydroxyacetone phosphate in the cytoplasm. sedoheptulose 1,7-bisphosphate D-glyceraldehyde-3-phosphate-lyase (EC 4.1.2.13), encoded by YALI0E26004g. Reaction included due to orthology and bidirectional BLAST with S. cerevisiae gene, added by getModelFromHomology
- D-erythrose 4-phosphate + H2O + phosphoenolpyruvate → 7-phospho-2-dehydro-3-deoxy-D-arabino-heptonic acid + phosphate in the cytoplasm. 3-deoxy-D-arabino-heptulosonate 7-phosphate synthetase (EC 2.5.1.54), encoded by YALI0B20020g or YALI0C06952g. Reaction included due to orthology and bidirectional BLAST with S. cerevisiae gene, added by getModelFromHomology
- 7-phospho-2-dehydro-3-deoxy-D-arabino-heptonic acid → 3-dehydroquinate + phosphate in the cytoplasm. 3-dehydroquinate synthase (EC 1.1.1.25, 2.5.1.19, 2.7.1.71, 4.2.1.10, 4.2.3.4), encoded by YALI0F12639g. Reaction included due to orthology and bidirectional BLAST with S. cerevisiae gene, added by getModelFromHomology
- 3-dehydroquinate → 3-dehydroshikimate + H2O in the cytoplasm. 3-dehydroquinate dehydratase (EC 1.1.1.25, 2.5.1.19, 2.7.1.71, 4.2.1.10, 4.2.3.4), encoded by YALI0F12639g. Reaction included due to orthology and bidirectional BLAST with S. cerevisiae gene, added by getModelFromHomology
- 3-dehydroshikimate + H+ + NADPH → NADP(+) + shikimate in the cytoplasm. shikimate dehydrogenase (EC 1.1.1.25, 2.5.1.19, 2.7.1.71, 4.2.1.10, 4.2.3.4), encoded by YALI0F12639g. Reaction included due to orthology and bidirectional BLAST with S. cerevisiae gene, added by getModelFromHomology
- ATP + shikimate → 3-phosphoshikimic acid + ADP + H+ in the cytoplasm. shikimate kinase (EC 1.1.1.25, 2.5.1.19, 2.7.1.71, 4.2.1.10, 4.2.3.4), encoded by YALI0F12639g. Reaction included due to orthology and bidirectional BLAST with S. cerevisiae gene, added by getModelFromHomology
- 3-phosphoshikimic acid + phosphoenolpyruvate → 5-O-(1-carboxyvinyl)-3-phosphoshikimic acid + phosphate in the cytoplasm. 3-phosphoshikimate 1-carboxyvinyltransferase (EC 1.1.1.25, 2.5.1.19, 2.7.1.71, 4.2.1.10, 4.2.3.4), encoded by YALI0F12639g. Reaction included due to orthology and bidirectional BLAST with S. cerevisiae gene, added by getModelFromHomology
- 5-O-(1-carboxyvinyl)-3-phosphoshikimic acid → chorismate + phosphate in the cytoplasm. chorismate synthase (EC 4.2.3.5), encoded by YALI0D17930g. Reaction included due to orthology and bidirectional BLAST with S. cerevisiae gene, added by getModelFromHomology
- chorismate → prephenate in the cytoplasm. chorismate mutase (EC 5.4.99.5), encoded by YALI0E17479g. Reaction included due to orthology and bidirectional BLAST with S. cerevisiae gene, added by getModelFromHomology
- H+ + prephenate → CO2 + H2O + keto-phenylpyruvate in the cytoplasm. prephenate dehydratase (EC 4.2.1.51), encoded by YALI0B17336g. Reaction included due to orthology with S. cerevisiae gene, added by getModelFromHomology
- 2-oxoglutarate + L-phenylalanine ⇌ keto-phenylpyruvate + L-glutamate in the cytoplasm. phenylalanine transaminase (EC 2.6.1.39, 2.6.1.57), encoded by YALI0E20977g. Reaction included due to orthology and bidirectional BLAST with S. cerevisiae gene, added by getModelFromHomology
- 3-(imidazol-4-yl)-2-oxopropyl dihydrogen phosphate + L-glutamate → 2-oxoglutarate + L-histidinol phosphate in the cytoplasm. histidinol-phosphate transaminase (EC 2.6.1.9), encoded by YALI0E01254g. Reaction included due to orthology and bidirectional BLAST with S. cerevisiae gene, added by getModelFromHomology
- 2-oxoglutarate + L-isoleucine ⇌ (S)-3-methyl-2-oxopentanoate + L-glutamate in the cytoplasm. isoleucine transaminase (EC 2.6.1.42), encoded by YALI0F19910g. Reaction included due to orthology and bidirectional BLAST with S. cerevisiae gene, added by getModelFromHomology
- 3-phospho-hydroxypyruvate + L-glutamate → 2-oxoglutarate + 3-phospho-serine in the cytoplasm. phosphoserine transaminase (EC 2.6.1.52), encoded by YALI0F06468g. Reaction included due to orthology and bidirectional BLAST with S. cerevisiae gene, added by getModelFromHomology
- 2-oxoglutarate + erythro-4-hydroxy-L-glutamic acid → L-glutamate + 4-hydroxy-2-oxoglutarate in the cytoplasm. L-erythro-4-hydroxyglutamate:2-oxoglutarate aminotransferase (EC 2.6.1.1), encoded by YALI0B02178g or YALI0F29337g. Reaction included due to bidirectional BLAST with S. cerevisiae gene, added by getModelFromHomology
- H+ + L-allysine + L-glutamate + NADPH → H2O + L-saccharopine + NADP(+) in the cytoplasm. saccharopine dehydrogenase (NADP, L-glutamate forming) (EC 1.5.1.10), encoded by YALI0D22891g. Reaction included due to orthology and bidirectional BLAST with S. cerevisiae gene, added by getModelFromHomology
- H2O + L-saccharopine + NAD → 2-oxoglutarate + H+ + L-lysine + NADH in the cytoplasm. saccharopine dehydrogenase (NAD, L-lysine forming) (EC 1.5.1.7), encoded by YALI0B15444g. Reaction included due to orthology and bidirectional BLAST with S. cerevisiae gene, added by getModelFromHomology
- 2-oxoglutarate + L-tryptophan → indole-3-pyruvate + L-glutamate in the cytoplasm. tryptophan transaminase (EC 2.6.1.39, 2.6.1.57), encoded by YALI0E20977g. Reaction included due to orthology and bidirectional BLAST with S. cerevisiae gene, added by getModelFromHomology
- 3-(4-hydroxyphenyl)pyruvate + L-glutamate ⇌ 2-oxoglutarate + L-tyrosine in the cytoplasm. tyrosine transaminase (EC 2.6.1.39, 2.6.1.57), encoded by YALI0E20977g. Reaction included due to orthology and bidirectional BLAST with S. cerevisiae gene, added by getModelFromHomology
- 2-oxoglutarate + L-valine ⇌ 3-methyl-2-oxobutanoate + L-glutamate in the cytoplasm. valine transaminase (EC 2.6.1.42), encoded by YALI0F19910g. Reaction included due to orthology and bidirectional BLAST with S. cerevisiae gene, added by getModelFromHomology
- 3-methyl-2-oxobutanoate + acetyl-CoA + H2O → 2-isopropylmalate + CoA + H+ in the cytoplasm. 2-isopropylmalate synthase (EC 2.3.3.13), encoded by YALI0B07447g. Reaction included due to bidirectional BLAST with S. cerevisiae gene, added by getModelFromHomology
- 3-phospho-serine + H2O → L-serine + phosphate in the cytoplasm. phosphoserine phosphatase (L-serine) (EC 3.1.3.3), encoded by YALI0B20438g. Reaction included due to orthology and bidirectional BLAST with S. cerevisiae gene, added by getModelFromHomology
- L-homocysteine + L-serine → H2O + L-cystathionine in the cytoplasm. cystathionine beta-synthase (EC 4.2.1.22), encoded by YALI0E09108g. Reaction included due to orthology and bidirectional BLAST with S. cerevisiae gene, added by getModelFromHomology
- H2O + L-cystathionine → ammonium + L-homocysteine + pyruvate in the cytoplasm. cystathionine b-lyase (EC 4.4.1.8), encoded by YALI0D00605g. Reaction included due to orthology and bidirectional BLAST with S. cerevisiae gene, added by getModelFromHomology
- 5-methyltetrahydropteroyltri-L-glutamic acid + L-homocysteine → L-methionine + tetrahydropteroyltri-L-glutamic acid in the cytoplasm. 5-methyltetrahydropteroyltriglutamate-homocysteine S-methyltransferase (EC 2.1.1.14), encoded by YALI0E12683g. Reaction included due to orthology and bidirectional BLAST with S. cerevisiae gene, added by getModelFromHomology
- ATP + H2O + L-methionine → diphosphate + phosphate + S-adenosyl-L-methionine in the cytoplasm. methionine adenosyltransferase (EC 2.5.1.6), encoded by YALI0B14509g. Reaction included due to orthology and bidirectional BLAST with S. cerevisiae gene, added by getModelFromHomology
- 5-methyltetrahydrofolate + L-homocysteine → H+ + L-methionine + THF in the cytoplasm. methionine synthase (EC 2.1.1.14), encoded by YALI0E12683g. Reaction included due to orthology and bidirectional BLAST with S. cerevisiae gene, added by getModelFromHomology
- L-serine + THF ⇌ 5,10-methylenetetrahydrofolate + H2O + L-glycine in the cytoplasm. glycine hydroxymethyltransferase (EC 2.1.2.1), encoded by YALI0D22484g or YALI0E16346g.
- ATP + bicarbonate + pyruvate → ADP + H+ + oxaloacetate + phosphate in the cytoplasm. pyruvate carboxylase (EC 6.4.1.1), encoded by YALI0C24101g or YALI0E07271g. Reaction included due to bidirectional BLAST with S. cerevisiae gene, added by getModelFromHomology
- H2O + L-cystathionine → 2-oxobutanoate + ammonium + L-cysteine in the cytoplasm. cystathionine g-lyase (EC 4.4.1.1), encoded by YALI0D00605g or YALI0F05874g.
- L-cysteine + O-acetyl-L-homoserine → acetate + H+ + L-cystathionine in the cytoplasm. cystathionine gamma-synthase (EC 2.5.1.48), encoded by YALI0D17402g. Reaction included due to orthology and bidirectional BLAST with S. cerevisiae gene, added by getModelFromHomology
- L-cysteine + O-succinyl-L-homoserine ⇌ H+ + L-cystathionine + succinate in the cytoplasm. O-succinylhomoserine lyase (L-cysteine) (EC 4.4.1.1), encoded by YALI0D00605g or YALI0F05874g.
- L-serine → ammonium + pyruvate in the cytoplasm. L-serine deaminase (EC 4.3.1.17, 4.3.1.19), encoded by YALI0E10307g. Reaction included due to bidirectional BLAST with S. cerevisiae gene, added by getModelFromHomology
- H2O + L-histidinol phosphate → phosphate + L-histidinol in the cytoplasm. histidinol-phosphatase (EC 3.1.3.15), encoded by YALI0E05049g. Identified by MENECO to produce biomass components
- H2O + 2 NAD + L-histidinol → 3 H+ + L-histidine + 2 NADH in the cytoplasm. histidinol dehydrogenase (EC 1.1.1.23, 3.5.4.19, 3.6.1.31), encoded by YALI0A15950g. Reaction included due to bidirectional BLAST with S. cerevisiae gene, added by getModelFromHomology
- glyceraldehyde 3-phosphate + sedoheptulose 7-phosphate ⇌ D-erythrose 4-phosphate + D-fructose 6-phosphate in the cytoplasm. transaldolase (EC 2.2.1.2), encoded by YALI0F15587g. Reaction included due to orthology and bidirectional BLAST with S. cerevisiae gene, added by getModelFromHomology
- D-erythrose 4-phosphate + D-xylulose 5-phosphate ⇌ D-fructose 6-phosphate + glyceraldehyde 3-phosphate in the cytoplasm. transketolase 2 (EC 2.2.1.1), encoded by YALI0E06479g. Reaction included due to orthology and bidirectional BLAST with S. cerevisiae gene, added by getModelFromHomology
- ATP + D-fructose 6-phosphate → ADP + D-fructose 1,6-bisphosphate + H+ in the cytoplasm. phosphofructokinase (EC 2.7.1.11), encoded by YALI0D16357g and YALI0D16357g. Reaction included due to bidirectional BLAST with S. cerevisiae gene, added by getModelFromHomology
- glyceraldehyde 3-phosphate + NAD + phosphate ⇌ 1,3-bisphospho-D-glycerate + H+ + NADH in the cytoplasm. glyceraldehyde-3-phosphate dehydrogenase (EC 1.2.1.12), encoded by YALI0C06369g. Reaction included due to orthology and bidirectional BLAST with S. cerevisiae gene, added by getModelFromHomology
- 1,3-bisphospho-D-glycerate ⇌ 2,3-bisphospho-D-glyceric acid + H+ in the cytoplasm. diphosphoglyceromutase (EC 5.4.2.11), encoded by YALI0B02728g. Reaction included due to orthology and bidirectional BLAST with S. cerevisiae gene, added by getModelFromHomology
- 1,3-bisphospho-D-glycerate + ADP ⇌ 3-phosphoglycerate + ATP in the cytoplasm. phosphoglycerate kinase (EC 2.7.2.3), encoded by YALI0D12400g. Reaction included due to bidirectional BLAST with S. cerevisiae gene, added by getModelFromHomology
- 3-phosphoglycerate + NAD → 3-phospho-hydroxypyruvate + H+ + NADH in the cytoplasm. phosphoglycerate dehydrogenase (EC 1.1.1.399, 1.1.1.95), encoded by YALI0F09966g. Reaction included due to orthology and bidirectional BLAST with S. cerevisiae gene, added by getModelFromHomology
- 3-phosphoglycerate ⇌ 2-phospho-D-glyceric acid in the cytoplasm. phosphoglycerate mutase (EC 5.4.2.11), encoded by YALI0B02728g. Reaction included due to orthology and bidirectional BLAST with S. cerevisiae gene, added by getModelFromHomology
- 2-phospho-D-glyceric acid ⇌ H2O + phosphoenolpyruvate in the cytoplasm. enolase (EC 4.2.1.11), encoded by YALI0F16819g. Reaction included due to orthology and bidirectional BLAST with S. cerevisiae gene, added by getModelFromHomology
- ADP + H+ + phosphoenolpyruvate → ATP + pyruvate in the cytoplasm. pyruvate kinase (EC 2.7.1.40), encoded by YALI0F09185g. Reaction included due to orthology and bidirectional BLAST with S. cerevisiae gene, added by getModelFromHomology
- D-xylulose 5-phosphate + ribose-5-phosphate ⇌ glyceraldehyde 3-phosphate + sedoheptulose 7-phosphate in the cytoplasm. transketolase 1 (EC 2.2.1.1), encoded by YALI0E06479g. Reaction included due to orthology and bidirectional BLAST with S. cerevisiae gene, added by getModelFromHomology
- dihydroxyacetone phosphate ⇌ glyceraldehyde 3-phosphate in the cytoplasm. triose-phosphate isomerase (EC 5.3.1.1), encoded by YALI0F05214g. Reaction included due to orthology and bidirectional BLAST with S. cerevisiae gene, added by getModelFromHomology
- ATP + sedoheptulose 7-phosphate → ADP + H+ + sedoheptulose 1,7-bisphosphate in the cytoplasm. phosphofructokinase (s7p) (EC 2.7.1.11), encoded by YALI0D16357g and YALI0D16357g. Reaction included due to bidirectional BLAST with S. cerevisiae gene, added by getModelFromHomology
- sedoheptulose 1,7-bisphosphate → phosphate + sedoheptulose 7-phosphate in the cytoplasm. sedoheptulose bisphosphatase (EC 3.1.3.37), encoded by YALI0D09229g. Reaction included due to orthology and bidirectional BLAST with S. cerevisiae gene, added by getModelFromHomology
- 5-[(5-phospho-1-deoxy-D-ribulos-1-ylamino)methylideneamino]-1-(5-phospho-D-ribosyl)imidazole-4-carboxamide + L-glutamine → AICAR + D-erythro-1-(imidazol-4-yl)glycerol 3-phosphate + H+ + L-glutamate in the cytoplasm. Imidazole-glycerol-3-phosphate synthase (EC 2.4.2.-, 4.1.3.-), encoded by YALI0C07128g. Reaction included due to orthology and bidirectional BLAST with S. cerevisiae gene, added by getModelFromHomology
- D-erythro-1-(imidazol-4-yl)glycerol 3-phosphate → 3-(imidazol-4-yl)-2-oxopropyl dihydrogen phosphate + H2O in the cytoplasm. imidazoleglycerol-phosphate dehydratase (EC 4.2.1.19), encoded by YALI0E33957g. Reaction included due to orthology and bidirectional BLAST with S. cerevisiae gene, added by getModelFromHomology
- ATP + H+ + L-2-aminoadipate + NADPH → AMP + diphosphate + L-allysine + NADP(+) in the cytoplasm. L-aminoadipate-semialdehyde dehydrogenase (NADPH) (EC 1.2.1.31, 1.2.1.95, 2.7.8.7), encoded by YALI0E06457g and YALI0E09306g. Reaction included due to orthology with S. cerevisiae gene, added by getModelFromHomology
- H2O + 4-(phosphonooxy)-L-threonine → phosphate + 4-hydroxy-L-threonine in the cytoplasm. 4-hydroxy-L-threonine synthase (EC 4.2.3.1), encoded by YALI0F23221g. Reaction included due to bidirectional BLAST with S. cerevisiae gene, added by getModelFromHomology
- ATP + L-aspartate → 4-phospho-L-aspartate + ADP in the cytoplasm. aspartate kinase (EC 2.7.2.4), encoded by YALI0D11704g. Reaction included due to orthology and bidirectional BLAST with S. cerevisiae gene, added by getModelFromHomology
- 4-phospho-L-aspartate + H+ + NADPH → L-aspartate 4-semialdehyde + NADP(+) + phosphate in the cytoplasm. aspartate-semialdehyde dehydrogenase (EC 1.2.1.11), encoded by YALI0D13596g. Reaction included due to orthology and bidirectional BLAST with S. cerevisiae gene, added by getModelFromHomology
- H+ + L-aspartate 4-semialdehyde + NADH → L-homoserine + NAD in the cytoplasm. homoserine dehydrogenase (NADH) (EC 1.1.1.3), encoded by YALI0D01089g. Reaction included due to orthology and bidirectional BLAST with S. cerevisiae gene, added by getModelFromHomology
- ATP + L-homoserine → ADP + H+ + O-phospho-L-homoserine in the cytoplasm. homoserine kinase (EC 2.7.1.39), encoded by YALI0F13453g. Reaction included due to orthology and bidirectional BLAST with S. cerevisiae gene, added by getModelFromHomology
- H2O + O-phospho-L-homoserine → L-threonine + phosphate in the cytoplasm. threonine synthase (EC 4.2.3.1), encoded by YALI0F23221g. Reaction included due to bidirectional BLAST with S. cerevisiae gene, added by getModelFromHomology
- L-threonine → 2-oxobutanoate + ammonium in the cytoplasm. L-threonine deaminase (EC 4.3.1.17, 4.3.1.19), encoded by YALI0E10307g. Reaction included due to bidirectional BLAST with S. cerevisiae gene, added by getModelFromHomology
- L-threonine → acetaldehyde + L-glycine in the cytoplasm. threonine aldolase (EC 4.1.2.48), encoded by YALI0A21417g. Reaction included due to orthology and bidirectional BLAST with S. cerevisiae gene, added by getModelFromHomology
- H+ + L-aspartate 4-semialdehyde + NADPH → L-homoserine + NADP(+) in the cytoplasm. homoserine dehydrogenase (NADP) (EC 1.1.1.3), encoded by YALI0D01089g. Reaction included due to orthology and bidirectional BLAST with S. cerevisiae gene, added by getModelFromHomology
- acetyl-CoA + H2O + oxaloacetate → citrate + CoA + H+ in the mitochondrion. citrate synthase (EC 2.3.3.1), encoded by YALI0E00638g or YALI0E02684g. Reaction included due to orthology and bidirectional BLAST with S. cerevisiae gene, added by getModelFromHomology
- citrate ⇌ cis-aconitate + H2O in the mitochondrion. citrate to cis-aconitate(3-) (EC 4.2.1.3), encoded by YALI0D09361g or YALI0E14949g.
- cis-aconitate + H2O ⇌ isocitrate in the mitochondrion. cis-aconitate(3-) to isocitrate (EC 4.2.1.3), encoded by YALI0D09361g or YALI0E14949g.
- isocitrate + NAD → 2-oxoglutarate + CO2 + NADH in the mitochondrion. isocitrate dehydrogenase (NAD+) (EC 1.1.1.41), encoded by YALI0D06303g or (YALI0E05137g and YALI0D06303g) or YALI0E05137g.
- citrate ⇌ cis-aconitate + H2O in the cytoplasm. citrate to cis-aconitate(3-), cytoplasmic (EC 4.2.1.3), encoded by YALI0D09361g or YALI0E14949g.
- cis-aconitate + H2O ⇌ isocitrate in the cytoplasm. cis-aconitate(3-) to isocitrate (EC 4.2.1.3), encoded by YALI0D09361g or YALI0E14949g.
- hydrogen sulfide + O-acetyl-L-serine → acetate + H+ + L-cysteine in the cytoplasm. cysteine synthase (EC 2.5.1.47, 2.5.1.49), encoded by YALI0D25168g. Reaction included due to orthology and bidirectional BLAST with S. cerevisiae gene, added by getModelFromHomology
- L-serine + THF ⇌ 5,10-methylenetetrahydrofolate + H2O + L-glycine in the mitochondrion. glycine hydroxymethyltransferase (EC 2.1.2.1), encoded by YALI0D22484g or YALI0E16346g.
- 2-oxoglutarate + acetyl-CoA + H2O → CoA + H+ + homocitrate in the nucleus. homocitrate synthase (EC 2.3.3.14), encoded by YALI0F31075g. Reaction included due to orthology and bidirectional BLAST with S. cerevisiae gene, added by getModelFromHomology
- isocitrate + NADP(+) → 2-oxoglutarate + CO2 + NADPH in the peroxisome. isocitrate dehydrogenase (NADP+), peroxisomal (EC 1.1.1.42), encoded by YALI0F04095g. Reaction included due to orthology and bidirectional BLAST with S. cerevisiae gene, added by getModelFromHomology
- 2-oxoglutarate + L-aspartate ⇌ L-glutamate + oxaloacetate in the peroxisome. aspartate transaminase (EC 2.6.1.1), encoded by YALI0B02178g or YALI0F29337g. Reaction included due to bidirectional BLAST with S. cerevisiae gene, added by getModelFromHomology
- 3-(4-hydroxyphenyl)pyruvate + L-glutamate → 2-oxoglutarate + L-tyrosine in the peroxisome. tyrosine transaminase (EC 2.6.1.1), encoded by YALI0B02178g or YALI0F29337g. Reaction included due to bidirectional BLAST with S. cerevisiae gene, added by getModelFromHomology
- 2-oxoglutarate + erythro-4-hydroxy-L-glutamic acid → 4-hydroxy-2-oxoglutarate + L-glutamate in the peroxisome. L-erythro-4-hydroxyglutamate:2-oxoglutarate aminotransferase (EC 2.6.1.1), encoded by YALI0B02178g or YALI0F29337g. Reaction included due to bidirectional BLAST with S. cerevisiae gene, added by getModelFromHomology
- acetyl-CoA + H2O + oxaloacetate → CoA + H+ + citrate in the peroxisome. citrate synthase, peroxisomal (EC 2.3.3.16), encoded by YALI0E00638g or YALI0E02684g. Reaction included due to bidirectional BLAST with S. cerevisiae gene, added by getModelFromHomology
- L-allothreonine → acetaldehyde + L-glycine in the cytoplasm. L-allo-threonine aldolase (EC 4.1.2.48), encoded by YALI0A21417g. Reaction included due to orthology and bidirectional BLAST with S. cerevisiae gene, added by getModelFromHomology
- 1-pyrroline-3-hydroxy-5-carboxylic acid + 2 H+ + NADPH → L-proline + NADP(+) in the cytoplasm. L-hydroxyproline reductase (NADP) (EC 1.5.1.2), encoded by YALI0B14399g. Reaction included due to orthology with S. cerevisiae gene, added by getModelFromHomology
- L-threonine → 2-oxobutanoate + ammonium in the mitochondrion. L-threonine deaminase (EC 4.3.1.19), encoded by YALI0D02497g. Reaction included due to orthology and bidirectional BLAST with S. cerevisiae gene, added by getModelFromHomology
- methanethiol + O-acetyl-L-homoserine → acetate + H+ + L-methionine in the cytoplasm. O-acetylhomoserine (thiol)-lyase (EC 2.5.1.47, 2.5.1.49), encoded by YALI0D25168g. Reaction included due to orthology and bidirectional BLAST with S. cerevisiae gene, added by getModelFromHomology
- hydrogen sulfide + O-acetyl-L-homoserine → acetate + H+ + L-homocysteine in the cytoplasm. O-acetylhomoserine (thiol)-lyase (EC 2.5.1.47, 2.5.1.49), encoded by YALI0D25168g. Reaction included due to orthology and bidirectional BLAST with S. cerevisiae gene, added by getModelFromHomology
- 1-pyrroline-5-carboxylate + 2 H+ + NADPH → L-proline + NADP(+) in the cytoplasm. pyrroline-5-carboxylate reductase (EC 1.5.1.2), encoded by YALI0B14399g. Reaction included due to orthology with S. cerevisiae gene, added by getModelFromHomology
- D-ribulose 5-phosphate ⇌ ribose-5-phosphate in the cytoplasm. ribose-5-phosphate isomerase (EC 5.3.1.6), encoded by YALI0B06941g. Reaction included due to bidirectional BLAST with S. cerevisiae gene, added by getModelFromHomology
- ATP + ribose-5-phosphate → AMP + H+ + PRPP in the cytoplasm. phosphoribosylpyrophosphate synthetase (EC 2.7.6.1), encoded by (YALI0E32351g and YALI0B00836g) or (YALI0F25047g and YALI0B13552g). Reaction included due to orthology and bidirectional BLAST with S. cerevisiae gene, added by getModelFromHomology, manual curated grRules
- ATP + PRPP → diphosphate + 5-phosphoribosyl-ATP in the cytoplasm. ATP phosphoribosyltransferase (EC 2.4.2.17), encoded by YALI0C05170g. Reaction included due to bidirectional BLAST with S. cerevisiae gene, added by getModelFromHomology
- H2O + 5-phosphoribosyl-ATP → diphosphate + H+ + 1-(5-phosphoribosyl)-5'-AMP in the cytoplasm. phosphoribosyl-ATP pyrophosphatase (EC 1.1.1.23, 3.5.4.19, 3.6.1.31), encoded by YALI0A15950g. Reaction included due to bidirectional BLAST with S. cerevisiae gene, added by getModelFromHomology
- H2O + 1-(5-phosphoribosyl)-5'-AMP → 1-(5-phospho-D-ribosyl)-5-[(5-phospho-D-ribosylamino)methylideneamino]imidazole-4-carboxamide in the cytoplasm. phosphoribosyl-AMP cyclohydrolase (EC 1.1.1.23, 3.5.4.19, 3.6.1.31), encoded by YALI0A15950g. Reaction included due to bidirectional BLAST with S. cerevisiae gene, added by getModelFromHomology
- 1-(5-phospho-D-ribosyl)-5-[(5-phospho-D-ribosylamino)methylideneamino]imidazole-4-carboxamide → 5-[(5-phospho-1-deoxy-D-ribulos-1-ylamino)methylideneamino]-1-(5-phospho-D-ribosyl)imidazole-4-carboxamide in the cytoplasm. 1-(5-phosphoribosyl)-5-[(5-phosphoribosylamino)methylideneamino)imidazole-4-carboxamide isomerase (EC 5.3.1.16), encoded by YALI0F05192g. Reaction included due to orthology and bidirectional BLAST with S. cerevisiae gene, added by getModelFromHomology
- D-ribulose 5-phosphate ⇌ D-xylulose 5-phosphate in the cytoplasm. ribulose 5-phosphate 3-epimerase (EC 5.1.3.1), encoded by YALI0C11880g. Reaction included due to orthology and bidirectional BLAST with S. cerevisiae gene, added by getModelFromHomology
- raffinose → D-fructose + melibiose in the extracellular. raffinose invertase (EC 5.3.1.16), encoded by YALI0F05192g. Reaction included due to orthology and bidirectional BLAST with S. cerevisiae gene, added by getModelFromHomology
- H2O + L-arginine → ornithine + urea in the cytoplasm. arginase (EC 3.5.3.1), encoded by YALI0E07535g. Reaction included due to orthology and bidirectional BLAST with S. cerevisiae gene, added by getModelFromHomology
- carbamoyl phosphate + ornithine → H+ + L-citrulline + phosphate in the cytoplasm. ornithine carbamoyltransferase (EC 2.1.3.3), encoded by YALI0D14894g. Reaction included due to orthology and bidirectional BLAST with S. cerevisiae gene, added by getModelFromHomology
- ATP + L-aspartate + L-citrulline ⇌ (N(omega)-L-arginino)succinic acid + AMP + diphosphate + H+ in the cytoplasm. argininosuccinate synthase (EC 6.3.4.5), no gene assigned. Identified by MENECO to produce biomass components
- (N(omega)-L-arginino)succinic acid ⇌ fumarate + L-arginine in the cytoplasm. argininosuccinate lyase (EC 4.3.2.1), encoded by YALI0D26367g. Reaction included due to orthology and bidirectional BLAST with S. cerevisiae gene, added by getModelFromHomology

Genes: YALI0F05192g, YALI0C00253g, YALI0C09636g, YALI0E08360g, YALI0E20977g, YALI0E28787g, YALI0B20020g, YALI0C06952g, YALI0B01364g, YALI0B07447g, YALI0E02728g, YALI0E00638g, YALI0E02684g, YALI0F19910g, YALI0D01265g, YALI0F12639g, YALI0C00407g, YALI0F23221g, YALI0E12683g, YALI0D03135g, YALI0B17666g, YALI0D22847g, YALI0D27170g, YALI0E14751g, YALI0D11110g, YALI0E07535g, YALI0D26367g, YALI0D11704g, YALI0B02178g, YALI0F29337g, YALI0D13596g, YALI0C05170g, YALI0E17479g, YALI0D17930g, YALI0D09361g, YALI0E14949g, YALI0D00605g, YALI0E09108g, YALI0F05874g, YALI0D17402g, YALI0D25168g, YALI0E26004g, YALI0C23408g, YALI0B02728g, YALI0F16819g, YALI0A19206g, YALI0B19998g, YALI0E30481g, YALI0F00506g, YALI0C06369g, YALI0D22484g, YALI0E16346g, YALI0A15950g, YALI0E05049g, YALI0E01254g, YALI0F31075g, YALI0D10593g, YALI0D01089g, YALI0F13453g, YALI0C07128g, YALI0E33957g, YALI0D06303g, YALI0E05137g, YALI0F04095g, YALI0D06325g, YALI0A21417g, YALI0E06457g, YALI0E09306g, YALI0B14399g, YALI0E10307g, YALI0D02497g, YALI0B14509g, YALI0E13057g, YALI0D14894g, YALI0D16357g, YALI0F09966g, YALI0D12400g, YALI0B07667g, YALI0E32351g, YALI0B00836g, YALI0F25047g, YALI0B13552g, YALI0B20438g, YALI0F06468g, YALI0B17336g, YALI0C24101g, YALI0E07271g, YALI0F09185g, YALI0B06941g, YALI0C11880g, YALI0B15444g, YALI0D22891g, YALI0F15587g, YALI0E06479g, YALI0F05214g, YALI0F24893g, YALI0D09229g

Subsystem: Biosynthesis of amino acids